Phosphatidylethanolamine Biosynthesis PE(16:1(9Z)/22:1(13Z)) (SMP0082360, PW083378)

Organism: Bos taurus
Category: Metabolite Pathway / Metabolic
Propagated by homology from SMP0015192

Summary:
Phosphatidylethanolamines (PE) are a class of phospholipids that incorporate a phosphoric acid headgroup into a diacylglycerol backbone. They are the second most abundant phospholipid in eukaryotic cell membranes, and contrary to phosphatidylcholine, it is concentrated with phosphatidylserine in the cell membrane's inner leaflet. In the visualization, all enzymes that are dark green in colour are membrane-localized. The first pathway synthesizes phosphatidylethanolamine from ethanolamine via the Kennedy pathway. First, the cytosol-localized enzyme choline/ethanolamine kinase catalyzes the conversion of choline into phosphocholine. Second, choline-phosphate cytidylyltransferase, localized to the endoplasmic reticulum membrane, catalyzes the conversion of phosphocholine to CDP-choline. Last, choline/ethanolaminephosphotransferase catalyzes phosphatidylcholine biosynthesis from CDP-choline. It requires either magnesium or manganese ions as cofactors. Phosphatidylethanolamine is also synthesized from phosphatidylserine at the mitochondrial inner membrane by phosphatidylserine decarboxylase. Phosphatidylserine, itself, is synthesized using a base-exchange reaction with phosphatidylcholine. This reaction is catalyzed by phosphatidylserine synthase which is located in the endoplasmic reticulum membrane.

Reactions and transport:
1. PC(16:1(9Z)/22:1(13Z)) + L-Serine => Choline + PS(16:1(9Z)/22:1(13Z)); catalyst: Phosphatidylserine synthase 1 (PTDSS1); EC 2.7.8.-
2. Transport: PS(16:1(9Z)/22:1(13Z)) [Endoplasmic Reticulum Membrane] => PS(16:1(9Z)/22:1(13Z)) [Mitochondrial Inner Membrane]
3. PS(16:1(9Z)/22:1(13Z)) => PE(16:1(9Z)/22:1(13Z)) + Carbon dioxide; catalyst: Phosphatidylserine decarboxylase proenzyme, mitochondrial (PISD)
4. Transport: PE(16:1(9Z)/22:1(13Z)) [Endoplasmic Reticulum Membrane] => PE(16:1(9Z)/22:1(13Z)) [Mitochondrial Inner Membrane]
5. Ethanolamine + Adenosine triphosphate => Adenosine diphosphate + Hydrogen Ion + O-Phosphoethanolamine; catalyst: Choline kinase alpha (CHKA); EC 2.7.1.82
6. Cytidine triphosphate + O-Phosphoethanolamine => CDP-Ethanolamine + Pyrophosphate; catalyst: Ethanolamine-phosphate cytidylyltransferase (PCYT2); EC 2.7.7.14
7. CDP-Ethanolamine + DG(16:1(9Z)/22:1(13Z)/0:0) => Cytidine monophosphate + PE(16:1(9Z)/22:1(13Z)); catalyst: Ethanolaminephosphotransferase 1 (SELENOI)

Linked pathways:
Phosphatidylcholine Biosynthesis via PC(16:1(9Z)/22:1(13Z))

Proteins:
Phosphatidylserine decarboxylase proenzyme, mitochondrial (PISD, Q58DH2); Ethanolamine-phosphate cytidylyltransferase (PCYT2, Q5EA75); Choline kinase alpha (CHKA, F1MI39); Phosphatidylserine synthase 1 (PTDSS1, Q2KHY9); Ethanolaminephosphotransferase 1 (SELENOI, Q17QM4)

Metabolites:
Adenosine diphosphate; Adenosine triphosphate; CDP-Ethanolamine; Carbon dioxide; Choline; Cytidine monophosphate; Cytidine triphosphate; DG(16:1(9Z)/22:1(13Z)/0:0); Ethanolamine; Hydrogen Ion; L-Serine; O-Phosphoethanolamine; PC(16:1(9Z)/22:1(13Z)); PE(16:1(9Z)/22:1(13Z)); PS(16:1(9Z)/22:1(13Z)); Pyrophosphate

References:
PMID 19393038, PMID 16305752, PMID 6859873